A KEGG organism pathway
Organism: Streptococcus zhangguiae (Prokaryotes > Bacteria > Bacilli > Streptococcus)
Projected from a reference pathway through KEGG orthologs, so not all of it need apply to this organism.
Only part of this genome's gene assignments is listed here. (part 3 of 3)

## Further reactions
- Folinic acid <=> 5,10-Methenyltetrahydrofolate. ATP + Folinic acid + H+ <=> ADP + Orthophosphate + 5,10-Methenyltetrahydrofolate (R02301, EC 6.3.3.2). Catalysed by glutamate formiminotransferase / 5-formyltetrahydrofolate cyclo-ligase: ftcD.
- Tetrahydrofolate <=> 10-Formyltetrahydrofolate. L-Methionyl-tRNA + 10-Formyltetrahydrofolate <=> Tetrahydrofolate + N-Formylmethionyl-tRNA (R03940, EC 2.1.2.9). Catalysed by methionyl-tRNA formyltransferase: J5M87_08245.
- Tetrahydrofolate <=> 5,10-Methenyltetrahydrofolate. 5'-Phosphoribosylglycinamide + 5,10-Methenyltetrahydrofolate + H2O <=> 5'-Phosphoribosyl-N-formylglycinamide + Tetrahydrofolate (R04326, EC 2.1.2.2). Catalysed by phosphoribosylglycinamide formyltransferase 1: purN.
- Adenosine <=> Adenine. Adenosine + Orthophosphate <=> Adenine + alpha-D-Ribose 1-phosphate (R01561, EC 2.4.2.1). Catalysed by purine-nucleoside phosphorylase: deoD.
- AMP <=> Adenine. AMP + Diphosphate <=> Adenine + 5-Phospho-alpha-D-ribose 1-diphosphate (R00190, EC 2.4.2.7). Catalysed by adenine phosphoribosyltransferase: J5M87_06620.
- dATP <=> dADP. dATP + Pyruvate <=> dADP + Phosphoenolpyruvate (R01138, EC 2.7.1.40). Catalysed by pyruvate kinase: pyk.
- Deoxyadenosine <=> Adenine. Deoxyadenosine + Orthophosphate <=> Adenine + 2-Deoxy-D-ribose 1-phosphate (R02557, EC 2.4.2.1). Catalysed by purine-nucleoside phosphorylase: deoD.
- ATP <=> dATP. ATP + Formate <=> dATP + CO2 + H2O (R11634, EC 1.1.98.6). Catalysed by ribonucleoside-triphosphate reductase (formate): nrdD.
- 1-(5'-Phosphoribosyl)-5-amino-4-imidazolecarboxamide <=> 5-Amino-4-imidazolecarboxyamide. 1-(5'-Phosphoribosyl)-5-amino-4-imidazolecarboxamide + Diphosphate <=> 5-Amino-4-imidazolecarboxyamide + 5-Phospho-alpha-D-ribose 1-diphosphate (R04378, EC 2.4.2.7). Catalysed by adenine phosphoribosyltransferase: J5M87_06620.
- Hypoxanthine <=> Deoxyinosine. Deoxyinosine + Orthophosphate <=> Hypoxanthine + 2-Deoxy-D-ribose 1-phosphate (R02748, EC 2.4.2.1). Catalysed by purine-nucleoside phosphorylase: deoD.
- IMP <=> Hypoxanthine. IMP + Diphosphate <=> Hypoxanthine + 5-Phospho-alpha-D-ribose 1-diphosphate (R01132, EC 2.4.2.8). Catalysed by hypoxanthine phosphoribosyltransferase: hpt.
- IMP <=> GMP. IMP + Ammonia + NADP+ <=> GMP + NADPH + H+ (R01134, EC 1.7.1.7). Catalysed by GMP reductase: guaC (J5M87_04705).
- Dimethylallyl diphosphate <=> tRNA containing 6-isopentenyladenosine. Dimethylallyl diphosphate + tRNA adenine <=> Diphosphate + tRNA containing 6-isopentenyladenosine (R01122, EC 2.5.1.75). Catalysed by tRNA dimethylallyltransferase: miaA (J5M87_06695).
- 3-Methyl-2-oxobutanoic acid <=> L-Valine. L-Valine + Pyruvate <=> 3-Methyl-2-oxobutanoic acid + L-Alanine (R01215, EC 2.6.1.66). Catalysed by alanine-synthesizing transaminase: J5M87_08115.
- 2-Oxobutanoate <=> Propanoyl-CoA. 2-Oxobutanoate + CoA <=> Propanoyl-CoA + Formate (R06987, EC 2.3.1.54). Catalysed by formate C-acetyltransferase: pflB.
- D-Fructose 1-phosphate <=> D-Fructose 1,6-bisphosphate. ATP + D-Fructose 1-phosphate <=> ADP + D-Fructose 1,6-bisphosphate (R13203, EC 2.7.1.56). Catalysed by 1-phosphofructokinase: pfkB (J5M87_04525).
- D-Mannose <=> D-Mannose 6-phosphate. Protein N(pi)-phospho-L-histidine + D-Mannose <=> Protein histidine + D-Mannose 6-phosphate (R02630, EC 2.7.1.191). Catalysed by mannose PTS system EIIA component: J5M87_02010; mannose PTS system EIIC component: J5M87_02000.
- D-Fructose <=> D-Fructose 1-phosphate. Protein N(pi)-phospho-L-histidine + D-Fructose <=> Protein histidine + D-Fructose 1-phosphate (R03232, EC 2.7.1.202). Catalysed by fructose PTS system EIIA component: J5M87_03890; fructose PTS system EIIBC or EIIC component: J5M87_03900.
- CMP <=> Cytidine. ATP + Cytidine <=> ADP + CMP (R00513, EC 2.7.1.48). Catalysed by uridine kinase: udk (J5M87_02405).
- CMP <=> Cytidine. UTP + Cytidine <=> UDP + CMP (R00516). Catalysed by uridine kinase: udk.
- CMP <=> Cytidine. GTP + Cytidine <=> GDP + CMP (R00517, EC 2.7.1.48). Catalysed by uridine kinase: udk.
- CMP <=> Cytidine. dATP + Cytidine <=> dADP + CMP (R01548). Catalysed by uridine kinase: udk.
- CMP <=> Cytidine. dGTP + Cytidine <=> dGDP + CMP (R02091). Catalysed by uridine kinase: udk.
- CMP <=> Cytidine. dCTP + Cytidine <=> dCDP + CMP (R02371). Catalysed by uridine kinase: udk.
- CMP <=> Cytidine. dUTP + Cytidine <=> dUDP + CMP (R02372). Catalysed by uridine kinase: udk.
- dUDP <=> dUMP. ATP + dUMP <=> ADP + dUDP (R02098, EC 2.7.4.9). Catalysed by dTMP kinase: J5M87_07570.
- dUTP <=> UTP. UTP + Formate <=> dUTP + CO2 + H2O (R11635, EC 1.1.98.6). Catalysed by ribonucleoside-triphosphate reductase (formate): nrdD.
- CTP <=> dCTP. CTP + Formate <=> dCTP + CO2 + H2O (R11636, EC 1.1.98.6). Catalysed by ribonucleoside-triphosphate reductase (formate): nrdD.
- L-Serine <=> Dehydroalanine. L-Serine <=> Dehydroalanine + H2O (R00590, EC 4.3.1.17). Catalysed by L-serine dehydratase: sdaAB, sdaAA.
- Hydroxyproline <=> L-1-Pyrroline-3-hydroxy-5-carboxylate. Hydroxyproline + NAD+ <=> L-1-Pyrroline-3-hydroxy-5-carboxylate + NADH + H+ (R03291, EC 1.5.1.2). Catalysed by pyrroline-5-carboxylate reductase: proC.
- Hydroxyproline <=> L-1-Pyrroline-3-hydroxy-5-carboxylate. Hydroxyproline + NADP+ <=> L-1-Pyrroline-3-hydroxy-5-carboxylate + NADPH + H+ (R03293, EC 1.5.1.2). Catalysed by pyrroline-5-carboxylate reductase: proC.
- alpha-D-Ribose 1-phosphate <=> D-Ribose 5-phosphate (R01057, EC 5.4.2.7). Catalysed by phosphopentomutase: J5M87_05910.
- UMP <=> Uracil. UMP + Diphosphate <=> Uracil + 5-Phospho-alpha-D-ribose 1-diphosphate (R00966, EC 2.4.2.9). Catalysed by uracil phosphoribosyltransferase: upp (J5M87_07070); pyrimidine operon attenuation protein / uracil phosphoribosyltransferase: pyrR (J5M87_04420).
- UMP <=> Uridine. UTP + Uridine <=> UDP + UMP (R00967). Catalysed by uridine kinase: udk.
- UMP <=> Uridine. GTP + Uridine <=> GDP + UMP (R00968, EC 2.7.1.48). Catalysed by uridine kinase: udk.
- UMP <=> Uridine. ITP + Uridine <=> IDP + UMP (R00970). Catalysed by uridine kinase: udk.
- UMP <=> Uridine. dGTP + Uridine <=> dGDP + UMP (R01880). Catalysed by uridine kinase: udk.
- UMP <=> Uridine. dTTP + Uridine <=> dTDP + UMP (R02097). Catalysed by uridine kinase: udk.
- UMP <=> Uridine. dCTP + Uridine <=> dCDP + UMP (R02327). Catalysed by uridine kinase: udk.
- UMP <=> Uridine. dUTP + Uridine <=> dUDP + UMP (R02332). Catalysed by uridine kinase: udk.
- Thiamin diphosphate <=> Thiamin monophosphate. Thiamin diphosphate + H2O <=> Thiamin monophosphate + Orthophosphate (R00615, EC 3.6.1.-). Catalysed by ribosome biogenesis GTPase / thiamine phosphate phosphatase: rsgA.
- Links Ubiquinol and Ubiquinone. 2 Ubiquinol + Oxygen + 4 H+ <=> 2 Ubiquinone + 2 H2O + 4 H+ (R11325, EC 7.1.1.7). Catalysed by cytochrome bd ubiquinol oxidase subunit II: cydB (J5M87_05570).
- UDP-N-acetylmuramoyl-L-alanyl-gamma-D-glutamyl-meso-2,6-diaminopimelate <=> UDP-N-acetylmuramoyl-L-alanyl-D-glutamyl-6-carboxy-L-lysyl-D-alanyl-D-alanine. ATP + UDP-N-acetylmuramoyl-L-alanyl-gamma-D-glutamyl-meso-2,6-diaminopimelate + D-Alanyl-D-alanine <=> ADP + Orthophosphate + UDP-N-acetylmuramoyl-L-alanyl-D-glutamyl-6-carboxy-L-lysyl-D-alanyl-D-alanine (R04617, EC 6.3.2.10). Catalysed by UDP-N-acetylmuramoyl-tripeptide--D-alanyl-D-alanine ligase: J5M87_02635.
- Sucrose <=> D-Glucose + D-Fructose. Sucrose + H2O <=> D-Fructose + D-Glucose (R00801, EC 3.2.1.26). Catalysed by beta-fructofuranosidase: J5M87_01415.
- Cellobiose <=> D-Glucose. Cellobiose + H2O <=> 2 D-Glucose (R00306, EC 3.2.1.21). Catalysed by beta-glucosidase: J5M87_09570.
- Cellodextrin <=> Cellobiose. Cellodextrin + (n-2) H2O <=> (n-2) D-Glucose + Cellobiose (R02887, EC 3.2.1.21). Catalysed by beta-glucosidase: J5M87_09570.
- beta-D-Glucoside <=> D-Glucose. beta-D-Glucoside + H2O <=> D-Glucose + ROH (R03527, EC 3.2.1.21). Catalysed by beta-glucosidase: J5M87_09570.
- O-Succinyl-L-homoserine <=> 2-Oxobutanoate. O-Succinyl-L-homoserine + H2O <=> 2-Oxobutanoate + Succinate + Ammonia (R00999, EC 2.5.1.48). Catalysed by cystathionine gamma-synthase: J5M87_07095.
- O-Succinyl-L-homoserine <=> L-Homocysteine. O-Succinyl-L-homoserine + Hydrogen sulfide <=> L-Homocysteine + Succinate (R01288, EC 2.5.1.48). Catalysed by cystathionine gamma-synthase: J5M87_07095.
- Nicotinate D-ribonucleoside <=> Nicotinate. Nicotinate D-ribonucleoside + Orthophosphate <=> Nicotinate + alpha-D-Ribose 1-phosphate + H+ (R02295, EC 2.4.2.1). Catalysed by purine-nucleoside phosphorylase: deoD.
- dGDP <=> dGTP. dGTP + Pyruvate <=> dGDP + Phosphoenolpyruvate (R01858, EC 2.7.1.40). Catalysed by pyruvate kinase: pyk.
- dGDP <=> dGMP. ATP + dGMP <=> ADP + dGDP (R02090, EC 2.7.4.8). Catalysed by guanylate kinase: gmk.
- L-Alanine <=> D-Alanine (R00401, EC 5.1.1.1). Catalysed by alanine racemase: J5M87_01520.
- 2,3-Dihydroxytoluene <=> 2-Hydroxy-6-keto-2,4-heptadienoate. 2,3-Dihydroxytoluene + Oxygen <=> 2-Hydroxy-6-keto-2,4-heptadienoate (R04089, EC 1.13.11.2). Catalysed by catechol 2,3-dioxygenase: J5M87_02505.
- Pyridoxamine phosphate <=> Pyridoxamine. ATP + Pyridoxamine <=> ADP + Pyridoxamine phosphate (R02493, EC 2.7.1.35). Catalysed by pyridoxine kinase: J5M87_01330.
- O-Phospho-L-serine <=> L-Cysteine. O-Phospho-L-serine + Hydrogen sulfide <=> L-Cysteine + Orthophosphate (R07274, EC 2.5.1.47). Catalysed by cysteine synthase: cysK.
- Biotin <=> Biotinyl-5'-AMP. ATP + Biotin <=> Diphosphate + Biotinyl-5'-AMP (R01074, EC 6.3.4.15). Catalysed by BirA family transcriptional regulator, biotin operon repressor / biotin---[acetyl-CoA-carboxylase] ligase: birA (J5M87_02455).
- Biotinyl-5'-AMP <=> Holo-[carboxylase]. Biotinyl-5'-AMP + Apo-[carboxylase] <=> AMP + Holo-[carboxylase] (R05145, EC 6.3.4.15). Catalysed by BirA family transcriptional regulator, biotin operon repressor / biotin---[acetyl-CoA-carboxylase] ligase: birA.
- Maltose <=> D-Glucose. Amylose + n D-Glucose <=> n Maltose (R05196, EC 2.4.1.25). Catalysed by 4-alpha-glucanotransferase: malQ.
- Naringenin <=> Naringenin 7-O-beta-D-glucoside. Naringenin 7-O-beta-D-glucoside + H2O <=> Naringenin + beta-D-Glucose (R13081, EC 3.2.1.21). Catalysed by beta-glucosidase: J5M87_09570.
- (S)-4-Hydroxymandelonitrile <=> Dhurrin. Dhurrin + H2O <=> (S)-4-Hydroxymandelonitrile + beta-D-Glucose (R10035, EC 3.2.1.21). Catalysed by beta-glucosidase: J5M87_09570.
- Propanoate <=> Propanoyl phosphate. ATP + Propanoate <=> ADP + Propanoyl phosphate (R01353, EC 2.7.2.1). Catalysed by acetate kinase: J5M87_00735.
- D-Tagatose 6-phosphate <=> D-Tagatose 1,6-bisphosphate. D-Tagatose 6-phosphate + ATP <=> D-Tagatose 1,6-bisphosphate + ADP (R03236, EC 2.7.1.11). Catalysed by 6-phosphofructokinase 1: pfkA.
- D-Tagatose 1,6-bisphosphate <=> D-Glyceraldehyde 3-phosphate. D-Tagatose 1,6-bisphosphate <=> Glycerone phosphate + D-Glyceraldehyde 3-phosphate (R01069, EC 4.1.2.40). Catalysed by tagatose 1,6-diphosphate aldolase: lacD (J5M87_01530), lacD (J5M87_04635).
- D-Tagatose 6-phosphate <=> D-Tagatose 1,6-bisphosphate. CTP + D-Tagatose 6-phosphate <=> CDP + D-Tagatose 1,6-bisphosphate (R03237, EC 2.7.1.11). Catalysed by 6-phosphofructokinase 1: pfkA.
- D-Tagatose 6-phosphate <=> D-Tagatose 1,6-bisphosphate. UTP + D-Tagatose 6-phosphate <=> UDP + D-Tagatose 1,6-bisphosphate (R03238, EC 2.7.1.11). Catalysed by 6-phosphofructokinase 1: pfkA.
- D-Tagatose 6-phosphate <=> D-Tagatose 1,6-bisphosphate. ITP + D-Tagatose 6-phosphate <=> IDP + D-Tagatose 1,6-bisphosphate (R03239, EC 2.7.1.11). Catalysed by 6-phosphofructokinase 1: pfkA.
- Glycerone <=> Glycerone phosphate. Phosphoenolpyruvate + Glycerone <=> Pyruvate + Glycerone phosphate (R01012, EC 2.7.1.121). Catalysed by phosphoenolpyruvate---glycerone phosphotransferase subunit DhaK: dhaK (J5M87_08630); phosphoenolpyruvate---glycerone phosphotransferase subunit DhaL: dhaL (J5M87_08635).
- 3,4-Dihydroxymandelaldehyde <=> 3,4-Dihydroxyphenylethyleneglycol. 3,4-Dihydroxyphenylethyleneglycol + NAD+ <=> 3,4-Dihydroxymandelaldehyde + NADH + H+ (R04880, EC 1.1.1.1). Catalysed by acetaldehyde dehydrogenase / alcohol dehydrogenase: adhE; alcohol dehydrogenase, propanol-preferring: adhP.
- 3'-Phosphoadenylyl sulfate <=> Adenylyl sulfate. 3'-Phosphoadenylyl sulfate + H2O <=> Adenylyl sulfate + Orthophosphate (R00508, EC 3.1.3.7). Catalysed by bifunctional oligoribonuclease and PAP phosphatase NrnA: J5M87_06215.
- Lactose <=> Lactose 6'-phosphate. Protein N(pi)-phospho-L-histidine + Lactose <=> Protein histidine + Lactose 6'-phosphate (R04393, EC 2.7.1.207). Catalysed by lactose PTS system EIICB component: J5M87_04650.
- Lactose 6'-phosphate <=> D-Galactose 6-phosphate. Lactose 6'-phosphate + H2O <=> beta-D-Glucose + D-Galactose 6-phosphate (R03256, EC 3.2.1.85). Catalysed by 6-phospho-beta-galactosidase: lacG (J5M87_04655).
- D-Galactose 6-phosphate <=> D-Tagatose 6-phosphate (R03240, EC 5.3.1.26). Catalysed by galactose-6-phosphate isomerase: lacA (J5M87_04625), lacB (J5M87_04630).
- Raffinose <=> Melibiose. Raffinose + H2O <=> Melibiose + D-Fructose (R02410, EC 3.2.1.26). Catalysed by beta-fructofuranosidase: J5M87_01415.
- Stachyose <=> D-Gal alpha 1->6D-Gal alpha 1->6D-Glucose. Stachyose + H2O <=> D-Gal alpha 1->6D-Gal alpha 1->6D-Glucose + D-Fructose (R03635, EC 3.2.1.26). Catalysed by beta-fructofuranosidase: J5M87_01415.
- sn-Glycerol 3-phosphate <=> Glycerone phosphate. sn-Glycerol 3-phosphate + Oxygen <=> Glycerone phosphate + Hydrogen peroxide (R00846, EC 1.1.3.21). Catalysed by alpha-glycerophosphate oxidase: glpO (J5M87_05055).
- sn-Glycerol 3-phosphate <=> Glycerol. ATP + Glycerol <=> ADP + sn-Glycerol 3-phosphate (R00847, EC 2.7.1.30). Catalysed by glycerol kinase: glpK (J5M87_05060).
- sn-Glycerol 3-phosphate <=> 1-Acyl-sn-glycerol 3-phosphate. Acyl phosphate + sn-Glycerol 3-phosphate <=> 1-Acyl-sn-glycerol 3-phosphate + Orthophosphate (R12241, EC 2.3.1.275). Catalysed by acyl phosphate:glycerol-3-phosphate acyltransferase: plsY (J5M87_04275).
- 1,2-Diacyl-sn-glycerol <=> 1,2-Diacyl-3-alpha-D-glucosyl-sn-glycerol. UDP-glucose + 1,2-Diacyl-sn-glycerol <=> UDP + 1,2-Diacyl-3-alpha-D-glucosyl-sn-glycerol (R10850, EC 2.4.1.337). Catalysed by 1,2-diacylglycerol 3-alpha-glucosyltransferase: J5M87_02535.
- N-Acetyl-D-glucosamine 6-phosphate <=> D-Glucosamine 6-phosphate. N-Acetyl-D-glucosamine 6-phosphate + H2O <=> D-Glucosamine 6-phosphate + Acetate (R02059, EC 3.5.1.25). Catalysed by N-acetylglucosamine-6-phosphate deacetylase: nagA (J5M87_01525).
- N-Acetyl-D-glucosamine 6-phosphate <=> N-Acetylmuramic acid 6-phosphate. (R)-Lactate + N-Acetyl-D-glucosamine 6-phosphate <=> N-Acetylmuramic acid 6-phosphate + H2O (R08555, EC 4.2.1.126). Catalysed by N-acetylmuramic acid 6-phosphate etherase: murQ (J5M87_07115).
- CDP-diacylglycerol <=> Phosphatidylglycerophosphate. CDP-diacylglycerol + sn-Glycerol 3-phosphate <=> CMP + Phosphatidylglycerophosphate (R01801, EC 2.7.8.5). Catalysed by CDP-diacylglycerol---glycerol-3-phosphate 3-phosphatidyltransferase: pgsA (J5M87_09675).
- Cardiolipin <=> Phosphatidylglycerol. 2 Phosphatidylglycerol <=> Cardiolipin + Glycerol (R07390, EC 2.7.8.-). Catalysed by cardiolipin synthase A/B: cls (J5M87_06670).
- Glutathione disulfide <=> Glutathione. 2 Glutathione + NADP+ <=> Glutathione disulfide + NADPH + H+ (R00115, EC 1.8.1.7). Catalysed by glutathione reductase (NADPH): gorA (J5M87_03765).
- Ethanol <=> Acetaldehyde. Ethanol + NAD+ <=> Acetaldehyde + NADH + H+ (R00754, EC 1.1.1.1). Catalysed by acetaldehyde dehydrogenase / alcohol dehydrogenase: adhE; alcohol dehydrogenase, propanol-preferring: adhP.
- Butanal <=> Butanoyl-CoA. Butanal + CoA + NAD+ <=> Butanoyl-CoA + NADH + H+ (R01172, EC 1.2.1.10). Catalysed by acetaldehyde dehydrogenase / alcohol dehydrogenase: adhE.
- L-Asparagine <=> 2-Oxosuccinamate. L-Asparagine + 2-Oxo acid <=> 2-Oxosuccinamate + L-Amino acid (R01346, EC 2.6.1.14). Catalysed by asparagine---oxo-acid transaminase: J5M87_06280.
- O-Acetyl-L-homoserine <=> L-Homocysteine. O-Acetyl-L-homoserine + Thiosulfate + Thioredoxin + H+ <=> L-Homocysteine + Sulfite + Thioredoxin disulfide + Acetate (R02026). Catalysed by cystathionine gamma-synthase: J5M87_07095.
- Nicotinamide-beta-riboside <=> Nicotinamide. Nicotinamide-beta-riboside + Orthophosphate <=> Nicotinamide + alpha-D-Ribose 1-phosphate (R02294, EC 2.4.2.1). Catalysed by purine-nucleoside phosphorylase: deoD.
- Deoxyuridine <=> Uracil. Deoxyuridine + Orthophosphate <=> Uracil + 2-Deoxy-D-ribose 1-phosphate (R02484, EC 2.4.2.1). Catalysed by purine-nucleoside phosphorylase: deoD.
- (R)-S-Lactoylglutathione <=> Methylglyoxal. (R)-S-Lactoylglutathione <=> Glutathione + Methylglyoxal (R02530, EC 4.4.1.5). Catalysed by lactoylglutathione lyase: J5M87_02385.
- 2-Deoxy-D-ribose 1-phosphate <=> 2-Deoxy-D-ribose 5-phosphate (R02749, EC 5.4.2.7). Catalysed by phosphopentomutase: J5M87_05910.
- 2-Deoxy-D-ribose 5-phosphate <=> D-Glyceraldehyde 3-phosphate. 2-Deoxy-D-ribose 5-phosphate <=> D-Glyceraldehyde 3-phosphate + Acetaldehyde (R01066, EC 4.1.2.4). Catalysed by deoxyribose-phosphate aldolase: deoC (J5M87_05425).
- 3-Oxoacyl-[acyl-carrier protein] <=> (3R)-3-Hydroxyacyl-[acyl-carrier protein]. (3R)-3-Hydroxyacyl-[acyl-carrier protein] + NADP+ <=> 3-Oxoacyl-[acyl-carrier protein] + NADPH + H+ (R02767, EC 1.1.1.100). Catalysed by 3-oxoacyl-[acyl-carrier protein] reductase: fabG.
- (3R)-3-Hydroxyacyl-[acyl-carrier protein] <=> trans-2,3-Dehydroacyl-[acyl-carrier protein]. (3R)-3-Hydroxyacyl-[acyl-carrier protein] <=> trans-2,3-Dehydroacyl-[acyl-carrier protein] + H2O (R10208, EC 4.2.1.59). Catalysed by 3-hydroxyacyl-[acyl-carrier-protein] dehydratase: fabZ.
- UDP-N-acetylmuramoyl-L-alanyl-gamma-D-glutamyl-L-lysine <=> UDPMurNAc(oyl-L-Ala-D-gamma-Glu-L-Lys-D-Ala-D-Ala). ATP + UDP-N-acetylmuramoyl-L-alanyl-gamma-D-glutamyl-L-lysine + D-Alanyl-D-alanine <=> ADP + Orthophosphate + UDPMurNAc(oyl-L-Ala-D-gamma-Glu-L-Lys-D-Ala-D-Ala) (R04573, EC 6.3.2.10). Catalysed by UDP-N-acetylmuramoyl-tripeptide--D-alanyl-D-alanine ligase: J5M87_02635.
- O-Acetyl-L-homoserine <=> L-Cystathionine. O-Acetyl-L-homoserine + L-Cysteine <=> L-Cystathionine + Acetate (R03217, EC 2.5.1.48). Catalysed by cystathionine gamma-synthase: J5M87_07095.
- Carbamate <=> Carbamoyl phosphate. ATP + Carbamate <=> ADP + Carbamoyl phosphate (R01395, EC 6.3.5.5). Catalysed by carbamoyl-phosphate synthase large subunit: carB; carbamoyl-phosphate synthase small subunit: carA.
- L-Selenocysteine <=> L-Alanine + Hydrogen selenide. L-Selenocysteine + Reduced acceptor <=> Hydrogen selenide + L-Alanine + Acceptor (R03599, EC 4.4.1.16). Catalysed by cysteine desulfurase / selenocysteine lyase: J5M87_01820.
- Glutaminyl-tRNA <=> L-Glutamyl-tRNA(Gln). Glutaminyl-tRNA + L-Glutamate + Orthophosphate + ADP <=> L-Glutamyl-tRNA(Gln) + L-Glutamine + ATP + H2O (R03905, EC 6.3.5.7). Catalysed by aspartyl-tRNA(Asn)/glutamyl-tRNA(Gln) amidotransferase subunit A: gatA (J5M87_08095); aspartyl-tRNA(Asn)/glutamyl-tRNA(Gln) amidotransferase subunit B: gatB (J5M87_08090); aspartyl-tRNA(Asn)/glutamyl-tRNA(Gln) amidotransferase subunit C: gatC (J5M87_08100).
- L-Glutamyl-tRNA(Gln) <=> L-Glutamate. ATP + L-Glutamate + tRNA(Gln) <=> AMP + Diphosphate + L-Glutamyl-tRNA(Gln) (R03651, EC 6.1.1.24). Catalysed by nondiscriminating glutamyl-tRNA synthetase: J5M87_09050.
- L-Selenocysteine <=> L-Selenocystathionine. O-Phosphorylhomoserine + L-Selenocysteine <=> L-Selenocystathionine + Orthophosphate (R04944, EC 2.5.1.48). Catalysed by cystathionine gamma-synthase: J5M87_07095.
- L-Selenocystathionine <=> Selenohomocysteine. L-Selenocystathionine + H2O <=> Selenohomocysteine + Ammonia + Pyruvate (R04941, EC 4.4.1.13). Catalysed by cysteine-S-conjugate beta-lyase: J5M87_05610, J5M87_07090.
- Selenohomocysteine <=> L-Selenomethionine. Selenohomocysteine + 5-Methyltetrahydropteroyltri-L-glutamate <=> L-Selenomethionine + Tetrahydropteroyltri-L-glutamate (R09365, EC 2.1.1.14). Catalysed by 5-methyltetrahydropteroyltriglutamate--homocysteine methyltransferase: metE.
- L-Selenomethionine <=> Selenomethionyl-tRNA(Met). ATP + L-Selenomethionine + tRNA(Met) <=> AMP + Diphosphate + Selenomethionyl-tRNA(Met) (R04773, EC 6.1.1.10). Catalysed by methionyl-tRNA synthetase: metG (J5M87_07505).
- L-Selenocysteine <=> L-Selenocystathionine. O-Succinyl-L-homoserine + L-Selenocysteine <=> L-Selenocystathionine + Succinate (R04946, EC 2.5.1.48). Catalysed by cystathionine gamma-synthase: J5M87_07095.
- D-Urobilinogen <=> Bilirubin beta-diglucuronide. Bilirubin beta-diglucuronide + 2 H2O + 3 Reduced acceptor <=> D-Urobilinogen + 2 D-Glucuronate + 3 Acceptor (R04979, EC 3.2.1.31). Catalysed by beta-glucuronidase: uidA.
- trans-3-Chloroallyl aldehyde <=> trans-3-Chloro-2-propene-1-ol. trans-3-Chloro-2-propene-1-ol + NAD+ <=> trans-3-Chloroallyl aldehyde + NADH + H+ (R05233, EC 1.1.1.1). Catalysed by acetaldehyde dehydrogenase / alcohol dehydrogenase: adhE; alcohol dehydrogenase, propanol-preferring: adhP.
- cis-3-Chloroallyl aldehyde <=> cis-3-Chloro-2-propene-1-ol. cis-3-Chloro-2-propene-1-ol + NAD+ <=> cis-3-Chloroallyl aldehyde + NADH + H+ (R05234, EC 1.1.1.1). Catalysed by acetaldehyde dehydrogenase / alcohol dehydrogenase: adhE; alcohol dehydrogenase, propanol-preferring: adhP.
- 4-Chlorocatechol <=> 5-Chloro-2-hydroxymuconic semialdehyde. 4-Chlorocatechol + Oxygen <=> 5-Chloro-2-hydroxymuconic semialdehyde (R05406, EC 1.13.11.2). Catalysed by catechol 2,3-dioxygenase: J5M87_02505.
- Linamarin <=> Acetone cyanohydrin. Linamarin + H2O <=> Acetone cyanohydrin + beta-D-Glucose (R10040, EC 3.2.1.21). Catalysed by beta-glucosidase: J5M87_09570.
- Propan-2-ol <=> Acetone. Propan-2-ol + NAD+ <=> Acetone + NADH + H+ (R10703, EC 1.1.1.-). Catalysed by alcohol dehydrogenase: J5M87_07030.
- (S)-2-Aminobutanoate <=> 2-Oxobutanoate. (S)-2-Aminobutanoate + 2-Oxoglutarate <=> 2-Oxobutanoate + L-Glutamate (R10991, EC 2.6.1.42). Catalysed by branched-chain amino acid aminotransferase: J5M87_04290.
- Acyl-[acyl-carrier protein] <=> Acyl phosphate. Acyl-[acyl-carrier protein] + Orthophosphate <=> Acyl phosphate + Acyl-carrier protein (R12240, EC 2.3.1.274). Catalysed by phosphate acyltransferase: plsX (J5M87_00220).
- Daidzin <=> Daidzein. Daidzin + H2O <=> Daidzein + beta-D-Glucose (R13051, EC 3.2.1.21). Catalysed by beta-glucosidase: J5M87_09570.
- Acyl-[acyl-carrier protein] + Malonyl-[acyl-carrier protein] <=> 3-Oxoacyl-[acyl-carrier protein] + CO2 + Acyl-carrier protein (R02768, EC 2.3.1.179). Catalysed by 3-oxoacyl-[acyl-carrier-protein] synthase II: fabF.

## Other genes on the map
- pbp2b (J5M87_02610): penicillin-binding protein 2B [K00687]
- atpB (J5M87_06945): F-type H+-transporting ATPase subunit a [K02108]
- atpF (J5M87_06940): F-type H+-transporting ATPase subunit b [K02109]
- atpD (J5M87_06920): F-type H+/Na+-transporting ATPase subunit beta [K02112; EC 7.1.2.2, 7.2.2.1]
- pbp1b (J5M87_00590): penicillin-binding protein 1B [K03693]
- pbp1a (J5M87_08320): penicillin-binding protein 1A [K05366; EC 2.4.99.28, 3.4.16.4]
- pbp3 (J5M87_01835): serine-type D-Ala-D-Ala carboxypeptidase (penicillin-binding protein 5/6) [K07258; EC 3.4.16.4]
- pbp2a (J5M87_08800): penicillin-binding protein PBP2A [K12555; EC 2.4.99.28, 3.4.16.4]
- pbp2x (J5M87_07720): penicillin-binding protein 2X [K12556]

This pathway is Metabolic pathways - Streptococcus zhangguiae.
KEGG pathway szg01100

## Modules complete in this genome
- Valine/isoleucine biosynthesis, pyruvate => valine / 2-oxobutanoate => isoleucine (M00019)
- Serine biosynthesis, glycerate-3P => serine (M00020)
- Cysteine biosynthesis, serine => cysteine (M00021)
- De novo purine biosynthesis, PRPP + glutamine => IMP (M00048)
- Histidine degradation, histidine => N-formiminoglutamate => glutamate (M00045)
- Citrate cycle, first carbon oxidation, oxaloacetate => 2-oxoglutarate (M00010)
- Glycolysis, core module involving three-carbon compounds (M00002)
- Glycolysis (Embden-Meyerhof pathway), glucose => pyruvate (M00001)
- Proline biosynthesis, glutamate => proline (M00015)
- Coenzyme A biosynthesis, pantothenate => CoA (M00120)
- UDP-Glc biosynthesis, Glc => UDP-Glc (M00549)
- Ascorbate degradation, ascorbate => D-xylulose-5P (M00550)
- Galactose degradation, Leloir pathway, galactose => alpha-D-glucose-1P (M00632)
- UDP-Gal biosynthesis, Gal => UDP-Gal (M00554)
- Isoleucine biosynthesis, threonine => 2-oxobutanoate => isoleucine (M00570)
- F-type ATPase, prokaryotes and chloroplasts (M00157)
- Phosphate acetyltransferase-acetate kinase pathway, acetyl-CoA => acetate (M00579)
- Leucine biosynthesis, 2-oxoisovalerate => 2-oxoisocaproate (M00432)
- Fatty acid biosynthesis, elongation (M00083)
- Pyruvate oxidation, pyruvate => acetyl-CoA (M00307)
- Glycogen degradation, glycogen => glucose-6P (M00855)
- dTDP-L-Rha biosynthesis, Glc-1P => dTDP-L-Rha (M00793)
- Glycogen biosynthesis, glucose-1P => glycogen/starch (M00854)
- UDP-GlcNAc biosynthesis, prokaryotes, Fru-6P => UDP-GlcNAc (M00909)
- UDP-MurNAc biosynthesis, Fru-6P => UDP-MurNAc (M00995)
- UDP-Galf biosynthesis, UDP-Glc => UDP-Galf (M01004)
